# Glycerophospholipid metabolism - Alteromonas mediterranea UM4b
KEGG pathway amad00564
Organism: Alteromonas mediterranea UM4b (Prokaryotes > Bacteria > other Gammaproteobacteria > Alteromonas)
Derived from the reference map by orthology, which does not show that the pathway is active here.
Class: Metabolism > Lipid metabolism

Phosphatidylethanolamine (PE) biosynthesis, PA => PS => PE (module M00093, complete in this genome):
(1) Phosphatidate => CDP-diacylglycerol. CTP + Phosphatidate <=> Diphosphate + CDP-diacylglycerol (R01799, EC 2.7.7.41). Catalysed by phosphatidate cytidylyltransferase: I636_04850.
(2) CDP-diacylglycerol => Phosphatidylserine. CDP-diacylglycerol + L-Serine <=> CMP + Phosphatidylserine (R01800, EC 2.7.8.8). Catalysed by CDP-diacylglycerol---serine O-phosphatidyltransferase: I636_12830.
(3) Phosphatidylserine => Phosphatidylethanolamine. Phosphatidylserine <=> Phosphatidylethanolamine + CO2 (R02055, EC 4.1.1.65). Catalysed by phosphatidylserine decarboxylase: psd (I636_02510).

Further reactions:
  1,2-Diacyl-sn-glycerol => Phosphatidate. ATP + 1,2-Diacyl-sn-glycerol <=> ADP + Phosphatidate (R02240, EC 2.7.1.107). Catalysed by diacylglycerol kinase (ATP): I636_01640; diacylglycerol kinase (ATP): I636_09560.
  Phosphatidylcholine => 1-Acyl-sn-glycero-3-phosphocholine. Phosphatidylcholine + H2O <=> 1-Acyl-sn-glycero-3-phosphocholine + Fatty acid (R01315, EC 3.1.1.4). Catalysed by phospholipase A1/A2: I636_13295; TAG lipase / steryl ester hydrolase / phospholipase A2 / LPA acyltransferase: I636_12510.
  Phosphatidylcholine => 2-Acyl-sn-glycero-3-phosphocholine. Phosphatidylcholine + H2O <=> 2-Acyl-sn-glycero-3-phosphocholine + Fatty acid (R01316, EC 3.1.1.32). Catalysed by phospholipase A1/A2: I636_13295.
  sn-Glycero-3-phosphocholine => sn-Glycerol 3-phosphate + Choline. sn-Glycero-3-phosphocholine + H2O <=> Choline + sn-Glycerol 3-phosphate (R01030, EC 3.1.4.46). Catalysed by glycerophosphoryl diester phosphodiesterase: I636_02500, I636_06505.
  sn-Glycerol 3-phosphate <=> Glycerone phosphate. sn-Glycerol 3-phosphate + NAD+ <=> Glycerone phosphate + NADH + H+ (R00842, EC 1.1.1.94). Catalysed by glycerol-3-phosphate dehydrogenase (NAD(P)+): I636_02465.
  1-Acyl-sn-glycerol 3-phosphate => Phosphatidate. Phosphatidate + CoA <=> 1-Acyl-sn-glycerol 3-phosphate + Acyl-CoA (R02241, EC 2.3.1.51). Catalysed by 1-acyl-sn-glycerol-3-phosphate acyltransferase: I636_15265; TAG lipase / steryl ester hydrolase / phospholipase A2 / LPA acyltransferase: I636_12510.
  sn-Glycerol 3-phosphate <=> Glycerone phosphate. sn-Glycerol 3-phosphate + NADP+ <=> Glycerone phosphate + NADPH + H+ (R00844, EC 1.1.1.94). Catalysed by glycerol-3-phosphate dehydrogenase (NAD(P)+): I636_02465.
  sn-Glycerol 3-phosphate <=> Glycerone phosphate. sn-Glycerol 3-phosphate + FAD <=> Glycerone phosphate + FADH2 (R00848, EC 1.1.5.3). Catalysed by glycerol-3-phosphate dehydrogenase: glpD (I636_01155).
  sn-Glycerol 3-phosphate => 1-Acyl-sn-glycerol 3-phosphate. sn-Glycerol 3-phosphate + Acyl-CoA <=> 1-Acyl-sn-glycerol 3-phosphate + CoA (R00851, EC 2.3.1.15). Catalysed by glycerol-3-phosphate O-acyltransferase: I636_19085.
  sn-Glycerol 3-phosphate => 1-Acyl-sn-glycerol 3-phosphate. Acyl phosphate + sn-Glycerol 3-phosphate <=> 1-Acyl-sn-glycerol 3-phosphate + Orthophosphate (R12241, EC 2.3.1.275). Catalysed by acyl phosphate:glycerol-3-phosphate acyltransferase: I636_03490.
  Phosphatidylserine => 2-Acyl-sn-glycero-3-phosphoserine. Phosphatidylserine + H2O <=> 2-Acyl-sn-glycero-3-phosphoserine + Fatty acid (R04034, EC 3.1.1.32). Catalysed by phospholipase A1/A2: I636_13295.
  Phosphatidylethanolamine => 1-Acyl-sn-glycero-3-phosphoethanolamine. Phosphatidylethanolamine + H2O <=> 1-Acyl-sn-glycero-3-phosphoethanolamine + Fatty acid (R02053, EC 3.1.1.4). Catalysed by phospholipase A1/A2: I636_13295; TAG lipase / steryl ester hydrolase / phospholipase A2 / LPA acyltransferase: I636_12510.
  sn-Glycero-3-phosphoethanolamine => Ethanolamine + sn-Glycerol 3-phosphate. sn-Glycero-3-phosphoethanolamine + H2O <=> Ethanolamine + sn-Glycerol 3-phosphate (R01470, EC 3.1.4.46). Catalysed by glycerophosphoryl diester phosphodiesterase: I636_02500, I636_06505.
  Phosphatidylethanolamine => 2-Acyl-sn-glycero-3-phosphoethanolamine. Phosphatidylethanolamine + H2O <=> 2-Acyl-sn-glycero-3-phosphoethanolamine + Fatty acid (R02054, EC 3.1.1.32). Catalysed by phospholipase A1/A2: I636_13295.
  CDP-diacylglycerol => Phosphatidylglycerophosphate. CDP-diacylglycerol + sn-Glycerol 3-phosphate <=> CMP + Phosphatidylglycerophosphate (R01801, EC 2.7.8.5). Catalysed by CDP-diacylglycerol---glycerol-3-phosphate 3-phosphatidyltransferase: I636_10540.
  Phosphatidylglycerophosphate => Phosphatidylglycerol. Phosphatidylglycerophosphate + H2O <=> Phosphatidylglycerol + Orthophosphate (R02029, EC 3.1.3.27). Catalysed by phosphatidylglycerophosphatase A: I636_12940.

Other genes on the map:
  I636_02450: lysophospholipase L2 [K01048; EC 3.1.1.5]

Modules complete in this genome:
  Phosphatidylethanolamine (PE) biosynthesis, PA => PS => PE (M00093)
